Vitamin B2 metabolism in Mycolicibacterium fortuitum
Subsystem of Mycobacterium_fortuitum_subsp_fortuitum_DSM_46621 (opencobra/cobratoolbox), a genome-scale metabolic model of Mycolicibacterium fortuitum. It holds 14 reactions and 16 genes.

1. 3,4-Dihydroxy-2-butanone-4-phosphate synthase, EC 4.1.99.12
   D-ribulose 5-phosphate(2-) → H+ + Formate + 3,4-dihydroxy-2-butanone 4-phosphate  (cytosol)
   Genes: 1214102.3.peg.1029 or 1214102.3.peg.3646

2. riboflavin synthase, EC 2.5.1.78, 2.5.1.9
   3,4-dihydroxy-2-butanone 4-phosphate + 4-(1-D-Ribitylamino)-5-aminouracil → 2 H2O + phosphate + 6,7-Dimethyl-8-(1-D-ribityl)lumazine  (cytosol)
   Genes: 1214102.3.peg.1030 or 1214102.3.peg.5737

3. riboflavin synthase, EC 2.5.1.9
   2 6,7-Dimethyl-8-(1-D-ribityl)lumazine → Riboflavin + 4-(1-D-Ribitylamino)-5-aminouracil  (cytosol)
   Genes: 1214102.3.peg.1028

4. flavin reductase (NAD), EC 1.5.1.36, 1.5.1.41
   NADH + H+ + Riboflavin → NAD+ + Reduced riboflavin  (cytosol)
   Genes: g.25575.CDS.2481

5. riboflavin kinase, EC 2.7.1.26
   ATP + Riboflavin → H+ + ADP + FMN  (cytosol)
   Genes: 1214102.3.peg.1613

6. FMN adenylyltransferase, EC 2.7.7.2
   H+ + ATP + FMN → FAD + Diphosphate  (cytosol)
   Genes: 1214102.3.peg.1613

7. ferroxidase, EC 1.16.3.1
   O2 + 4 H+ + 4 Fe2+ → 2 H2O + 4 Fe3+  (cytosol)
   Genes: g.25575.CDS.5008 or g.25575.CDS.2259

8. GTP cyclohydrolase II
   3 H2O + GTP → 2 H+ + Diphosphate + Formate + 2,5-Diamino-6-hydroxy-4-(5-phosphoribosylamino)-pyrimidine  (cytosol)
   Genes: g.25575.CDS.3158 or g.25575.CDS.1260 or g.25575.CDS.462

9. diaminohydroxyphosphoribosylaminopyrimidine deaminase
   H+ + H2O + 2,5-Diamino-6-hydroxy-4-(5-phosphoribosylamino)-pyrimidine → Ammonium + 5-Amino-6-(5-phosphoribosylamino)uracil  (cytosol)
   Genes: (g.25575.CDS.1896 and g.25575.CDS.1896) or g.25575.CDS.2618

10. 5-amino-6-(5-phosphoribosylamino)uracil reductase, EC 1.1.1.193
   H+ + NADPH + 5-Amino-6-(5-phosphoribosylamino)uracil → NADP+ + 5-Amino-6-(5-phosphoribitylamino)uracil  (cytosol)
   Genes: 1214102.3.peg.1025

11. pyrimidine phosphatase, EC 3.1.3.-, 3.1.3.104
   H2O + 5-Amino-6-(5-phosphoribitylamino)uracil → phosphate + 4-(1-D-Ribitylamino)-5-aminouracil  (cytosol)
   Genes: unknown gene

12. GTP cyclohydrolase II (25drapp), EC 3.5.4.25
   3 H2O + GTP → 2 H+ + Diphosphate + Formate + 2,5-Diamino-6-(ribosylamino)-4-(3H)-pyrimidinone 5-phosphate  (cytosol)
   Genes: 1214102.3.peg.1029 or 1214102.3.peg.3646

13. diaminohydroxyphosphoribosylaminopryrimidine deaminase (25drapp), EC 3.5.4.26
   H+ + H2O + 2,5-Diamino-6-(ribosylamino)-4-(3H)-pyrimidinone 5-phosphate → Ammonium + 5-Amino-6-(5-phosphoribosylamino)uracil  (cytosol)
   Genes: 1214102.3.peg.1025

14. GTP diphosphokinase, EC 2.7.6.5
   ATP + GTP → H+ + AMP + Guanosine 3-diphosphate 5-triphosphate  (cytosol)
   Genes: g.25575.CDS.1931